Phosphatidylethanolamine Biosynthesis PE(24:1(15Z)/14:1(9Z)) (SMP0015868, PW016740)

Organism: Homo sapiens
Category: Metabolite Pathway / Metabolic

Description:
Phosphatidylethanolamines (PE) are a class of phospholipids that incorporate a phosphoric acid headgroup into a diacylglycerol backbone. They are the second most abundant phospholipid in eukaryotic cell membranes, and contrary to phosphatidylcholine, it is concentrated with phosphatidylserine in the cell membrane's inner leaflet. In Homo sapiens, there exist two phosphatidylethanolamine biosynthesis pathways. In the visualization, all enzymes that are dark green in colour are membrane-localized. The first pathway synthesizes phosphatidylethanolamine from ethanolamine via the Kennedy pathway. First, the cytosol-localized enzyme choline/ethanolamine kinase catalyzes the conversion of choline into phosphocholine. Second, choline-phosphate cytidylyltransferase, localized to the endoplasmic reticulum membrane, catalyzes the conversion of phosphocholine to CDP-choline. Last, choline/ethanolaminephosphotransferase catalyzes phosphatidylcholine biosynthesis from CDP-choline. It requires either magnesium or manganese ions as cofactors. Phosphatidylethanolamine is also synthesized from phosphatidylserine at the mitochondrial inner membrane by phosphatidylserine decarboxylase. Phosphatidylserine, itself, is synthesized using a base-exchange reaction with phosphatidylcholine. This reaction is catalyzed by phosphatidylserine synthase which is located in the endoplasmic reticulum membrane.

Steps:
1. L-Serine + PC(24:1(15Z)/14:1(9Z)) => PS(24:1(15Z)/14:1(9Z)) + Choline; enzyme: Phosphatidylserine synthase 1 (PTDSS1); EC 2.7.8.-
2. PS(24:1(15Z)/14:1(9Z)) => PE(24:1(15Z)/14:1(9Z)) + Carbon dioxide; enzyme: Phosphatidylserine decarboxylase proenzyme (PISD)
3. Ethanolamine + Adenosine triphosphate => Adenosine diphosphate + Hydrogen Ion + O-Phosphoethanolamine; enzyme: Choline kinase alpha (CHKA); EC 2.7.1.82
4. Cytidine triphosphate + O-Phosphoethanolamine => CDP-Ethanolamine + Pyrophosphate; enzyme: Ethanolamine-phosphate cytidylyltransferase (PCYT2); EC 2.7.7.14
5. DG(24:1(15Z)/14:1(9Z)/0:0) + CDP-Ethanolamine => Cytidine monophosphate + PE(24:1(15Z)/14:1(9Z)); enzyme: Choline/ethanolaminephosphotransferase 1 (CEPT1)

Linked pathways:
Phosphatidylcholine Biosynthesis via PC(24:1(15Z)/14:1(9Z))

Proteins:
Phosphatidylserine synthase 1 (PTDSS1, P48651); Phosphatidylserine decarboxylase proenzyme (PISD, Q9UG56); Ethanolamine-phosphate cytidylyltransferase (PCYT2, Q99447); Choline/ethanolaminephosphotransferase 1 (CEPT1, Q9Y6K0); Choline kinase alpha (CHKA, P35790)

Metabolites:
Adenosine diphosphate; Adenosine triphosphate; CDP-Ethanolamine; Carbon dioxide; Choline; Cytidine monophosphate; Cytidine triphosphate; DG(24:1(15Z)/14:1(9Z)/0:0); Ethanolamine; Hydrogen Ion; L-Serine; O-Phosphoethanolamine; PC(24:1(15Z)/14:1(9Z)); PE(24:1(15Z)/14:1(9Z)); PS(24:1(15Z)/14:1(9Z)); Pyrophosphate

References:
PMID 22791820, PMID 10893425, PMID 19915674, PMID 1618328, PMID 16554811, PMID 15489334, PMID 9083101, PMID 14702039